Methane metabolism - Candidatus Profftella armatura (Diaphorina cf. continua)
KEGG pathway parm00680
Organism: Candidatus Profftella armatura (Diaphorina cf. continua) (Prokaryotes > Bacteria > Betaproteobacteria > Profftella)
Derived from the reference map by orthology, which does not show that the pathway is active here.
Only part of this genome's gene assignments is listed here.
Class: Metabolism > Energy metabolism

Methane is metabolized principally by methanotrophs and methanogens in the global carbon cycle. Methanotrophs consume methane as the only source of carbon, while methanogens produce methane as a metabolic byproduct. Methylotrophs, which are microorganisms that can obtain energy for growth by oxidizing one-carbon compounds, such as methanol and methane, are situated between methanotrophs and methanogens. Methanogens can obtain energy for growth by converting a limited number of substrates to methane under anaerobic conditions. Three types of methanogenic pathways are known: CO2 to methane, methanol to methane, and acetate to methane. Methanogens use 2-mercaptoethanesulfonate (CoM; coenzyme M) as the terminal methyl carrier in methanogenesis and have four enzymes for CoM biosynthesis. Coenzyme B-Coenzyme M heterodisulfide reductase (Hdr), requiring for the final reaction steps of methanogenic pathway, is divided into two types: cytoplasmic HdrABC in most methanogens and membrane-bound HdrED in Methanosarcina species. In methanotrophs and methyltrophs methane is oxidized to form formaldehyde, which is at the diverging point for further oxidation to CO2 for energy source and assimilation for biosynthesis. There are three pathways that convert formaldehyde to C2 or C3 compounds: serine pathway, ribulose monophosphate pathway, and xylulose monophosphate pathway. The first two pathways are found in prokaryotes and the third is found in yeast. As a special case of methylotrophs, various amines can be used as carbon sources in trimethylamine metabolism.

Reactions
* Glycine => L-Serine. 5,10-Methylenetetrahydrofolate + Glycine + H2O <=> Tetrahydrofolate + L-Serine (R00945, EC 2.1.2.1). Catalysed by glycine hydroxymethyltransferase: glyA (PADco_3040).
* Oxaloacetate => (S)-Malate. (S)-Malate + NAD+ <=> Oxaloacetate + NADH + H+ (R00342, EC 1.1.1.37). Catalysed by malate dehydrogenase: mdH (PADco_0740).
* (2R)-3-Sulfolactate => 3-Sulfopyruvate. (2R)-3-Sulfolactate + NAD+ <=> 3-Sulfopyruvate + NADH + H+ (R07136, EC 1.1.1.37). Catalysed by malate dehydrogenase: mdH.
* L-Serine => 5,10-Methylenetetrahydromethanopterin. L-Serine + 5,6,7,8-Tetrahydromethanopterin <=> 5,10-Methylenetetrahydromethanopterin + Glycine + H2O (R09099, EC 2.1.2.1). Catalysed by glycine hydroxymethyltransferase: glyA.
